One subsystem of Clostridium_cellulosi_CS-4-4_SEED_model (LuisSoares/MMinte), a genome-scale metabolic model of [Clostridium] cellulosi: 15 reactions and 29 genes.
The model file names no subsystems; reactions are grouped by the subsystem or pathway that their identifiers have in BiGG, VMH, KEGG or MetaCyc, so a group may be only a fragment of its pathway.

1. ATP:NAD+ 2'-phosphotransferase, EC 2.7.1.23
   ATP + NAD <-> NADP + ADP + H+  (cytosol_0)
   Genes: fig|1367212.3.peg.113 or fig|1367212.3.peg.2367

2. L aspartate oxygen oxidoreductase, EC 1.4.3.16
   O2 + L-Aspartate -> H2O2 + H+ + Iminoaspartate  (cytosol_0)
   Genes: fig|1367212.3.peg.3722 or fig|1367212.3.peg.3215

3. glycerone phosphate iminosuccinate alkyltransferase cyclizing, EC 2.5.1.72
   Glycerone-phosphate + Iminoaspartate -> 2 H2O + Phosphate + Quinolinate  (cytosol_0)
   Genes: fig|1367212.3.peg.2500 or fig|1367212.3.peg.1434

4. Nicotinate nucleotide pyrophosphate phosphoribosyltransferase carboxylating, EC 2.4.2.19
   H+ + PRPP + Quinolinate -> CO2 + PPi + Nicotinate ribonucleotide  (cytosol_0)
   Genes: (fig|1367212.3.peg.3723 or fig|1367212.3.peg.3216) or fig|1367212.3.peg.1433

5. Nicotinate D-ribonucleotide phosphohydrolase, EC 3.1.3.5
   H2O + Nicotinate ribonucleotide -> Phosphate + Nicotinate D-ribonucleoside  (cytosol_0)
   Genes: fig|1367212.3.peg.5218 or fig|1367212.3.peg.5000 or fig|1367212.3.peg.5217

6. Nicotinate D-ribonucleoside:orthophosphate ribosyltransferase, EC 2.4.2.1
   Phosphate + Nicotinate D-ribonucleoside <-> H+ + Niacin + Ribose 1-phosphate  (cytosol_0)
   Genes: fig|1367212.3.peg.2410 or fig|1367212.3.peg.1693

7. Nicotinate D ribonucleotide diphosphate phosphoribosyltransferase, EC 2.4.2.11
   PPi + Nicotinate ribonucleotide <-> PRPP + Niacin  (cytosol_0)
   Genes: fig|1367212.3.peg.3347 or fig|1367212.3.peg.175

8. N-Ribosylnicotinamide:orthophosphate ribosyltransferase, EC 2.4.2.1
   Phosphate + N-Ribosylnicotinamide <-> H+ + Nicotinamide + Ribose 1-phosphate  (cytosol_0)
   Genes: (fig|1367212.3.peg.2410 or fig|1367212.3.peg.1693) or (fig|1367212.3.peg.2410 or fig|1367212.3.peg.1693)

9. Nicotinamide amidohydrolase, EC 3.5.1.19, 3.5.1.4
   H2O + Nicotinamide -> NH3 + Niacin  (cytosol_0)
   Genes: fig|1367212.3.peg.4370

10. ATP:nicotinamide-nucleotide adenylyltransferase, EC 2.7.7.1, 2.7.7.18
   ATP + Nicotinate ribonucleotide <-> PPi + Deamido-NAD  (cytosol_0)
   Genes: (fig|1367212.3.peg.5132 or fig|1367212.3.peg.2526) or (fig|1367212.3.peg.1445 or fig|1367212.3.peg.4445 or fig|1367212.3.peg.1914 or fig|1367212.3.peg.1643 or fig|1367212.3.peg.4983 or fig|1367212.3.peg.4710) or (fig|1367212.3.peg.5132 or fig|1367212.3.peg.2526)

11. Deamido-NAD+:L-glutamine amido-ligase (AMP-forming), EC 6.3.5.1
   H2O + ATP + L-Glutamine + Deamido-NAD -> NAD + PPi + AMP + L-Glutamate + 2 H+  (cytosol_0)
   Genes: fig|1367212.3.peg.1811 or fig|1367212.3.peg.1490

12. deamido NAD ammonia ligase AMP forming, EC 6.3.1.5, 6.3.5.1
   ATP + NH3 + Deamido-NAD -> NAD + PPi + AMP + 2 H+  (cytosol_0)
   Genes: fig|1367212.3.peg.1811 or fig|1367212.3.peg.1490

13. Nicotinamide ribonucleotide phosphohydrolase, EC 3.1.3.5
   H2O + Nicotinamide ribonucleotide -> Phosphate + N-Ribosylnicotinamide  (cytosol_0)
   Genes: fig|1367212.3.peg.5218 or fig|1367212.3.peg.5000 or fig|1367212.3.peg.5217

14. ATP:N-ribosylnicotinamide 5'-phosphotransferase, EC 2.7.1.22
   ATP + N-Ribosylnicotinamide <-> ADP + H+ + Nicotinamide ribonucleotide  (cytosol_0)
   Genes: fig|1367212.3.peg.1333 or fig|1367212.3.peg.1345

15. ATP:nicotinamide-nucleotide adenylyltransferase, EC 2.7.7.1, 2.7.7.18
   ATP + Nicotinamide ribonucleotide <-> NAD + PPi  (cytosol_0)
   Genes: (fig|1367212.3.peg.1445 or fig|1367212.3.peg.4445 or fig|1367212.3.peg.1914 or fig|1367212.3.peg.1643 or fig|1367212.3.peg.4983 or fig|1367212.3.peg.4710) or (fig|1367212.3.peg.5132 or fig|1367212.3.peg.2526)

Genes: fig|1367212.3.peg.2500, fig|1367212.3.peg.1434, fig|1367212.3.peg.5218, fig|1367212.3.peg.5000, fig|1367212.3.peg.5217, fig|1367212.3.peg.1811, fig|1367212.3.peg.1490, fig|1367212.3.peg.3723, fig|1367212.3.peg.3216, fig|1367212.3.peg.1433, fig|1367212.3.peg.4370, fig|1367212.3.peg.5132, fig|1367212.3.peg.2526, fig|1367212.3.peg.1445, fig|1367212.3.peg.4445, fig|1367212.3.peg.1914, fig|1367212.3.peg.1643, fig|1367212.3.peg.4983, fig|1367212.3.peg.4710, fig|1367212.3.peg.2410, fig|1367212.3.peg.1693, fig|1367212.3.peg.3347, fig|1367212.3.peg.175, fig|1367212.3.peg.1333, fig|1367212.3.peg.1345, fig|1367212.3.peg.113, fig|1367212.3.peg.2367, fig|1367212.3.peg.3722, fig|1367212.3.peg.3215

Subsystem: Nicotinate and nicotinamide metabolism